Valine, leucine and isoleucine degradation in Gardnerella vaginalis
Subsystem of 2702.519 (emmamglass/bacterialvaginosis_interactions), a genome-scale metabolic model of Gardnerella vaginalis. It holds 4 reactions and 3 genes.
The model file names no subsystems; reactions are grouped by the subsystem or pathway that their identifiers have in BiGG, VMH, KEGG or MetaCyc, so a group may be only a fragment of its pathway.
Identifiers like gvg:HMPREF0421_21230 are KEGG genes, often of other species, which seem to stand in for this genome's matching genes.

reaction | equation | compartment | EC | gene rule | PMID
Propionyl-Coa Carboxylase | Propionyl-CoA + ATP + H2CO3 → D-methylmalonyl-CoA + ADP + Phosphate + H+ | cytosol | 6.4.1.3 | gvg:HMPREF0421_21230 or gvh:HMPREF9231_0304 | -
Valine Transaminase | L-Valine + 2-Oxoglutarate ⇌ 3-Methyl-2-oxobutanoate + L-Glutamate | cytosol | 2.6.1.42, 2.6.1.6 | gvh:HMPREF9231_0841 | -
Isoleucine Transaminase | L-Isoleucine + 2-Oxoglutarate ⇌ 3MOP + L-Glutamate | cytosol | 2.6.1.42 | gvh:HMPREF9231_0841 | -
BRANCHED-CHAINAMINOTRANSFERLEU-RXN | L-Leucine + 2-Oxoglutarate ⇌ 4MOP + L-Glutamate | cytosol | 2.6.1.42, 2.6.1.6, 2.6.1.67 | gvh:HMPREF9231_0841 | -

Genes: gvg:HMPREF0421_21230, gvh:HMPREF9231_0304, gvh:HMPREF9231_0841